D-Arginine and D-ornithine metabolism in an organism or community that the file does not name
Subsystem of S27_minglc_871_04-11-2021 (andreas-wagner-uzh/community-assembly-2022), a genome-scale metabolic model of an organism or community that the file does not name. It holds 4 reactions.
The model file names no subsystems; reactions are grouped by the subsystem or pathway that their identifiers have in BiGG, VMH, KEGG or MetaCyc, so a group may be only a fragment of its pathway.

- L-Arginine <=> D-Arginine in the cytosol. L-Arginine racemase, no gene assigned.
- Ornithine <=> D-Ornithine in the cytosol. L-Ornithine racemase, no gene assigned.
- D-Ornithine <=> 2,4-Diaminopentanoate in the cytosol. D-Ornithine 4,5-aminomutase, no gene assigned.
- H2O + NADP + 2,4-Diaminopentanoate <=> NADPH + NH3 + H+ + 2-Amino-4-oxopentanoate in the cytosol. D-threo-2,4-diaminopentanoate:NADP+ oxidoreductase(phosphorylating), no gene assigned.